# De Novo Triacylglycerol Biosynthesis TG(14:1(9Z)/22:4(7Z,10Z,13Z,16Z)/20:3(5Z,8Z,11Z)) (PW172282)

Organism: Rattus norvegicus
Category: Metabolic
Propagated by homology from PW021900

## Description
A triglyceride (TG, triacylglycerol, TAG, or triacylglyceride) is an ester derived from glycerol and three fatty acids. Triglycerides are the main constituents of body fat in humans and other animals, as well as vegetable fat. They are also present in the blood to enable the bidirectional transference of adipose fat and blood glucose from the liver, and are a major component of human skin oils. (Wikipedia) De novo biosynthesis of triglycerides is also known as the phosphatidic acid pathway, and it is mainly associated with the liver and adipose tissue. All membrane-localized enzymes are coloured dark green in the image. First, dihydroxyacetone phosphate (or glycerone phosphate) from glycolysis is used by the cytosolic enzyme glycerol-3-phosphate dehydrogenase [NAD(+)] to synthesize sn-glycerol 3-phosphate. Second, the mitochondrial outer membrane enzyme glycerol-3-phosphate acyltransferase esterifies an acyl-group to the sn-1 position of sn-glycerol 3-phosphate to form 1-acyl-sn-glycerol 3-phosphate (lysophosphatidic acid or LPA). The next three steps are localized to the endoplasmic reticulum membrane. The enzyme 1-acyl-sn-glycerol-3-phosphate acyltransferase converts LPA into phosphatidic acid (1,2-diacyl-sn-glycerol 3-phosphate) by esterifying an acyl-group to the sn-2 position of the glycerol backbone. Next, magnesium-dependent phosphatidate phosphatase catalyzes the conversion of phosphatidic acid into diacylglycerol. Last, the enzyme diacylglycerol O-acyltransferase synthesizes triacylglycerol from diacylglycerol and a fatty acyl-CoA.

## Reactions among these elements
1. Dihydroxyacetone phosphate + NADH => Glycerol 3-phosphate + NAD; catalysed by Glycerol-3-phosphate dehydrogenase [NAD(+)], cytoplasmic
2. Myristoleoyl-CoA + Glycerol 3-phosphate => Coenzyme A + LysoPA(14:1(9Z)/0:0); catalysed by Glycerol-3-phosphate acyltransferase (Gpat2)
3. LysoPA(14:1(9Z)/0:0) + Adrenoyl-CoA => Coenzyme A + PA(14:1(9Z)/22:4(7Z,10Z,13Z,16Z)); catalysed by 1-Acyl-sn-glycerol-3-phosphate acyltransferase
4. PA(14:1(9Z)/22:4(7Z,10Z,13Z,16Z)) + Water => DG(14:1(9Z)/22:4(7Z,10Z,13Z,16Z)/0:0) + Phosphate; catalysed by Phosphatidate phosphatase
5. DG(14:1(9Z)/22:4(7Z,10Z,13Z,16Z)/0:0) + Meadoyl-CoA => TG(14:1(9Z)/22:4(7Z,10Z,13Z,16Z)/20:3(5Z,8Z,11Z)) + Coenzyme A; catalysed by Diacylglycerol O-acyltransferase

## Proteins
Glycerol-3-phosphate dehydrogenase [NAD(+)], cytoplasmic (Gpd1, Q5I0F4)

## Metabolites
Adrenoyl-CoA; Coenzyme A; DG(14:1(9Z)/22:4(7Z,10Z,13Z,16Z)/0:0); Dihydroxyacetone phosphate; Glycerol 3-phosphate; Hydrogen Ion; LysoPA(14:1(9Z)/0:0); Meadoyl-CoA; Myristoleoyl-CoA; NAD; NADH; PA(14:1(9Z)/22:4(7Z,10Z,13Z,16Z)); Phosphate; TG(14:1(9Z)/22:4(7Z,10Z,13Z,16Z)/20:3(5Z,8Z,11Z)); Water